AGORA2 Staphylococcus epidermidis VCU071: Nucleotide interconversion
Organism: Staphylococcus epidermidis VCU071
69 reactions and 49 genes.

- 2,3-cyclic UMP(1-) + H2O => 3-UMP(2-) + H+ in the cytosol. 2,3-Cyclic UMP 3-nucleotidohydrolase (EC 3.1.4.16), encoded by SEVCU071_RS06670.
- 2,3-Cyclic CMP + H2O => 3-cmp + H+ in the cytosol. 2,3-Cyclic CMP 3-nucleotidohydrolase (EC 3.1.4.16), encoded by SEVCU071_RS06670.
- 2,3-Cyclic AMP + H2O => 3-AMP(2-) + H+ in the cytosol. 2,3-Cyclic AMP 3-nucleotidohydrolase (EC 3.1.4.16), encoded by SEVCU071_RS06670.
- 2,3-Cyclic GMP + H2O => 3-GMP + H+ in the cytosol. 2,3-Cyclic GMP 3-nucleotidohydrolase (EC 3.1.4.16), encoded by SEVCU071_RS06670.
- AMP + ATP <=> 2 ADP in the cytosol. Adenylate Kinase (EC 2.7.4.3), encoded by 904325.3.1233_17.peg.
- AMP + triphosphate(5-) <=> ADP + Diphosphate in the cytosol. adenylate kinase (Inorganic triphosphate) (EC 2.7.4.3), encoded by WP_002474075.1 or SEVCU071_RS05120.
- AMP + GTP <=> ADP + GDP in the cytosol. Adentylate Kinase (GTP) (EC 2.7.4.10, 2.7.4.4), encoded by 904325.3.1233_17.peg.
- ATP => 3,5-cyclic AMP(1-) + Diphosphate in the cytosol. Adenylate Cyclase (EC 4.6.1.1), encoded by (WP_002474525.1 or SEVCU071_RS02345) or (WP_002474525.1 or SEVCU071_RS02345).
- Adenosine + ATP => ADP + AMP + H+ in the cytosol. Adenosine Kinase (EC 2.7.1.20, 2.7.1.74), encoded by SEVCU071_RS05820 or WP_002473990.1.
- ADPribose + H2O => AMP + 2 H+ + alpha-D-Ribose 5-phosphate in the cytosol. ADPribose Diphosphatase (EC 3.6.1.13), encoded by SEVCU071_RS07855 or WP_002473574.1.
- H2O + adenosine 3,5-bismonophosphate(4-) => AMP + phosphate in the cytosol. 3, 5-Bisphosphate Nucleotidase (EC 3.1.3.7, 3.1.3.97), no gene assigned.
- ATP + Cytidine => ADP + CMP + H+ in the cytosol. ATPcytidine 5-Phosphotransferase (EC 2.7.1.213, 2.7.1.48), encoded by SEVCU071_RS07345 or WP_002446596.1.
- Cytidine + GTP => CMP + GDP + H+ in the cytosol. cytidine kinase (GTP) (EC 2.7.1.213, 2.7.1.48), encoded by SEVCU071_RS07345 or WP_002446596.1.
- ATP + CMP <=> ADP + CDP in the cytosol. Cytidylate Kinase (CMP) (EC 2.7.4.14, 2.7.4.25), encoded by WP_002468385.1 or SEVCU071_RS07935.
- AMP + CTP <=> ADP + CDP in the cytosol. adenylate kinase (CTP), encoded by 904325.3.1233_17.peg.
- ATP + CDP <=> ADP + CTP in the cytosol. Nucleoside-Diphosphate Kinase (ATP:CDP) (EC 2.7.4.6), encoded by SEVCU071_RS07975 or ndk.
- CTP + Reduced thioredoxin => dCTP + H2O + Oxidized thioredoxin in the cytosol. ribonucleoside-triphosphate reductase (CTP) (EC 1.17.4.2), encoded by SEVCU071_RS05465.
- AMP + dCTP <=> ADP + dCDP in the cytosol. adenylate kinase (dCTP), encoded by 904325.3.1233_17.peg.
- ATP + dCMP <=> ADP + dCDP in the cytosol. Cytidylate Kinase (dCMP) (EC 2.7.4.13, 2.7.4.14, 2.7.4.25), encoded by WP_002468385.1 or SEVCU071_RS07935.
- ATP + dCDP <=> ADP + dCTP in the cytosol. Nucleoside-Diphosphate Kinase (ATP:dCDP) (EC 2.7.4.6), encoded by SEVCU071_RS07975 or ndk.
- CDP + Reduced thioredoxin => dCDP + H2O + Oxidized thioredoxin in the cytosol. Ribonucleoside-Diphosphate Reductase (CDP) (EC 1.17.4.1), encoded by SEVCU071_RS06095 and SEVCU071_RS06090 and SEVCU071_RS06085.
- ATP + 2-deoxyadenosine => ADP + dAMP(2-) + H+ in the cytosol. Deoxyadenosine Kinase (EC 2.7.1.145, 2.7.1.74, 2.7.1.76), encoded by (WP_002474112.1 or SEVCU071_RS04875 or SEVCU071_RS04870) and (SEVCU071_RS04870 or SEVCU071_RS04875).
- ATP + dAMP(2-) <=> ADP + dADP in the cytosol. ATP:AMP Phosphotransferase Ec:2.7.4.11, encoded by SEVCU071_RS05120 or WP_002474075.1.
- AMP + dATP <=> ADP + dADP in the cytosol. adenylate kinase (dATP), encoded by 904325.3.1233_17.peg.
- dATP + GMP <=> dADP + GDP in the cytosol. guanylate kinase (GMPdATP) (EC 2.7.4.8), encoded by gmk or SEVCU071_RS10305.
- ATP + dADP <=> ADP + dATP in the cytosol. Nucleoside-Diphosphate Kinase (ATP:dADP) (EC 2.7.4.6), encoded by SEVCU071_RS07975 or ndk.
- ATP + Deoxyuridine => ADP + dUMP + H+ in the cytosol. Deoxyuridine Kinase (ATP:Deoxyuridine) (EC 2.7.1.145, 2.7.1.21), encoded by (SEVCU071_RS01550 or WP_002474599.1) or WP_002474028.1.
- dUMP + 5,10-Methylenetetrahydrofolate => 7,8-Dihydrofolate + dTMP in the cytosol. Thymidylate Synthase (EC 2.1.1.45), encoded by 904325.3.596_20.peg.
- ATP + dTMP => ADP + dTDP in the cytosol. DTMP Kinase (EC 2.7.4.12, 2.7.4.13, 2.7.4.9), encoded by SEVCU071_RS10685 or WP_002473213.1.
- AMP + dTTP <=> ADP + dTDP in the cytosol. adenylate kinase (dTTP), encoded by 904325.3.1233_17.peg.
- ATP + dTDP <=> ADP + dTTP in the cytosol. Nucleoside-Diphosphate Kinase (ATP:dTDP) (EC 2.7.4.6), encoded by SEVCU071_RS07975 or ndk.
- ATP + dUMP <=> ADP + dUDP in the cytosol. ATP:dUMP Phosphotransferase (EC 3.2.1.18), encoded by (SEVCU071_RS10305 or gmk) or WP_002473213.1.
- AMP + dUTP <=> ADP + dUDP in the cytosol. adenylate kinase (dUTP), encoded by 904325.3.1233_17.peg.
- ATP + dUDP <=> ADP + dUTP in the cytosol. Nucleoside-Diphosphate Kinase (ATP:dUDP) (EC 2.7.4.6), encoded by SEVCU071_RS07975 or ndk.
- Deoxyuridine + phosphate <=> 2-Deoxy-D-ribose 1-phosphate + uracil in the cytosol. Deoxyuridine Phosphorylase (EC 2.4.2.1, 2.4.2.2, 2.4.2.3, 2.4.2.4), encoded by SEVCU071_RS01455 or (SEVCU071_RS01465 or WP_002474616.1) or WP_002474597.1.
- Guanosine + H2O => Guanine + D-ribose in the cytosol. Guanosine ribohydrolase (EC 3.2.2.1), encoded by SEVCU071_RS02205.
- H2O + Inosine => Hypoxanthine + D-ribose in the cytosol. Inosine hydrolase (EC 3.2.2.8), encoded by SEVCU071_RS02205 or WP_002473981.1.
- ATP + GDP <=> ADP + GTP in the cytosol. Nucleoside-Diphosphate Kinase (ATP:GDP) (EC 2.7.4.6), encoded by SEVCU071_RS07975 or ndk.
- ATP + dIDP <=> ADP + dITP(4-) in the cytosol. Nucleoside-Diphosphate Kinase (ATP:DIDP) (EC 2.7.4.6), encoded by ndk.
- ATP + UDP <=> ADP + UTP in the cytosol. Nucleoside-Diphosphate Kinase (ATP:UDP) (EC 2.7.4.6), encoded by 904325.3.633_16.peg.
- ATP + Ammonium + UTP => ADP + CTP + 2 H+ + phosphate in the cytosol. CTP Synthase (NH3) (EC 6.3.4.2), encoded by SEVCU071_RS01515 or (SEVCU071_RS02490 or EQW00_RS09350).
- Cytidine + UTP => CMP + H+ + UDP in the cytosol. UTPcytidine 5-phosphotransferase (EC 2.7.1.48), encoded by SEVCU071_RS07345 or WP_002446596.1.
- Reduced thioredoxin + UTP => dUTP + H2O + Oxidized thioredoxin in the cytosol. ribonucleoside-triphosphate reductase (UTP) (EC 1.17.4.2), encoded by SEVCU071_RS05465.
- AMP + UTP <=> ADP + UDP in the cytosol. Uridine triphosphate:AMP phosphotransferase (EC 2.7.4.10), encoded by 904325.3.1233_17.peg.
- ATP + Nucleoside phosphate <=> ADP + Nucleoside diphosphate in the cytosol. ATP:nucleoside-phosphate phosphotransferase, encoded by SEVCU071_RS10305 or gmk.
- Adenosine + phosphate <=> Adenine + alpha-D-Ribose 1-phosphate in the cytosol. Purine-Nucleoside Phosphorylase (Adenosine) (EC 2.4.2.1), encoded by SEVCU071_RS01455 or WP_002474597.1.
- phosphate + xanthosine <=> alpha-D-Ribose 1-phosphate + Xanthine in the cytosol. Purine-Nucleoside Phosphorylase (Xanthosine) (EC 2.4.2.-, 2.4.2.1), encoded by SEVCU071_RS01455 or WP_002474597.1.
- ADP + Reduced thioredoxin => dADP + H2O + Oxidized thioredoxin in the cytosol. Ribonucleoside-Diphosphate Reductase (ADP) (EC 1.17.4.1), encoded by SEVCU071_RS06085 and SEVCU071_RS06090 and SEVCU071_RS06095.
- GDP + Reduced thioredoxin => dGDP + H2O + Oxidized thioredoxin in the cytosol. Ribonucleoside-Diphosphate Reductase (GDP) (EC 1.17.4.1), encoded by SEVCU071_RS06095 and SEVCU071_RS06090 and SEVCU071_RS06085.
- AMP + dGTP <=> ADP + dGDP in the cytosol. adenylate kinase (dGTP), encoded by 904325.3.1233_17.peg.
- ATP + dGMP <=> ADP + dGDP in the cytosol. Deoxyguanylate Kinase (dGMP:ATP) (EC 2.7.4.12, 2.7.4.13, 2.7.4.8), encoded by (gmk or SEVCU071_RS10305) or (gmk or SEVCU071_RS10305).
- ATP + dGDP <=> ADP + dGTP in the cytosol. Nucleoside-Diphosphate Kinase (ATP:dGDP) (EC 2.7.4.6), encoded by SEVCU071_RS07975 or ndk.
- Reduced thioredoxin + UDP => dUDP + H2O + Oxidized thioredoxin in the cytosol. Ribonucleoside-Diphosphate Reductase (UDP) (EC 1.17.4.1), encoded by SEVCU071_RS06090 and SEVCU071_RS06095 and SEVCU071_RS06085.
- ATP + Reduced thioredoxin => dATP + H2O + Oxidized thioredoxin in the cytosol. ribonucleoside-triphosphate reductase (ATP) (EC 1.17.4.2), encoded by SEVCU071_RS05465.
- GTP + Reduced thioredoxin => dGTP + H2O + Oxidized thioredoxin in the cytosol. ribonucleoside-triphosphate reductase (GTP) (EC 1.17.4.2), encoded by SEVCU071_RS05465.
- ATP + H+ + sulfate => 5-adenylyl sulfate(2-) + Diphosphate in the cytosol. Sulfate Adenylyltransferase (EC 2.7.7.4), encoded by 904325.3.2240_4.peg or 904325.3.2242_11.peg.
- 5-adenylyl sulfate(2-) + ATP => ADP + H+ + Phosphoadenosine phosphosulfate in the cytosol. Adenylyl-Sulfate Kinase (EC 2.7.1.25), encoded by 904325.3.1160.peg.
- ATP + Thymidine => ADP + dTMP + H+ in the cytosol. Thymidine Kinase (ATP:Thymidine) (EC 2.7.1.145, 2.7.1.21), encoded by (WP_002474599.1 or SEVCU071_RS01550) or WP_002474028.1.
- ATP + UMP <=> ADP + UDP in the cytosol. UMP Kinase (EC 2.7.4.14, 2.7.4.22, 2.7.4.4), encoded by (WP_002474075.1 or SEVCU071_RS05120) or (gmk or SEVCU071_RS10305).
- ATP + Deoxyguanosine => ADP + dGMP + H+ in the cytosol. ATP:Deoxyguanosine 5-Phosphotransferase (EC 2.7.1.113), encoded by ((SEVCU071_RS04870 or SEVCU071_RS04875) and (WP_002474112.1 or SEVCU071_RS04870 or SEVCU071_RS04875)) or (SEVCU071_RS04875 or SEVCU071_RS04870 or WP_002474112.1).
- Guanosine + H2O + H+ <=> Ammonium + xanthosine in the cytosol. Guanosine Aminohydrolase (EC 3.5.4.15), encoded by SEVCU071_RS09785.
- H2O + xanthosine => D-ribose + Xanthine in the cytosol. Xanthosine hydrolase (EC 3.2.2.8), encoded by SEVCU071_RS02205.
- L-aspartate + GTP + IMP => N6-(1,2-Dicarboxyethyl)-AMP + GDP + 2 H+ + phosphate in the cytosol. Adenylosuccinate Synthase (EC 6.3.4.4), encoded by 904325.3.406.peg.
- Cytidine + ITP(3-) => CMP + H+ + IDP(3-) in the cytosol. ITPcytidine 5-phosphotransferase (EC 2.7.4.14), encoded by SEVCU071_RS07935 or WP_002468385.1.
- ATP + IDP(3-) <=> ADP + ITP(3-) in the cytosol. Nucleoside-Diphosphate Kinase (ATP:IDP) (EC 2.7.4.6), encoded by SEVCU071_RS07975 or ndk.
- ATP + GMP <=> ADP + GDP in the cytosol. Guanylate Kinase (GMP:ATP) (EC 2.7.4.8), encoded by (SEVCU071_RS10305 or gmk) or (gmk or SEVCU071_RS10305).
- GMP + 2 H+ + NADPH => IMP + NADP+ + Ammonium in the cytosol. GMP Reductase (EC 1.7.1.7), encoded by 904325.3.498.peg.
- H2O + IMP + NAD+ => H+ + NADH + Xanthosine 5-phosphate in the cytosol. IMP Dehydrogenase (EC 1.1.1.205), encoded by 904325.3.201_19.peg.
- ATP + L-glutamine + H2O + Xanthosine 5-phosphate => AMP + L-glutamate + GMP + 2 H+ + Diphosphate in the cytosol. GMP Synthase (EC 6.3.5.2), encoded by 904325.3.200_17.peg.

Genes: SEVCU071_RS06670, 904325.3.1233_17.peg, WP_002474075.1, SEVCU071_RS05120, WP_002474525.1, SEVCU071_RS02345, SEVCU071_RS05820, WP_002473990.1, SEVCU071_RS07855, WP_002473574.1, 904325.3.1160.peg, 904325.3.406.peg, SEVCU071_RS01515, SEVCU071_RS02490, EQW00_RS09350, SEVCU071_RS07345, WP_002446596.1, SEVCU071_RS07935, WP_002468385.1, WP_002474112.1, SEVCU071_RS04875, SEVCU071_RS04870, gmk, SEVCU071_RS10305, SEVCU071_RS10685, WP_002473213.1, SEVCU071_RS01550, WP_002474599.1, WP_002474028.1, SEVCU071_RS01455, SEVCU071_RS01465, WP_002474616.1, WP_002474597.1, 904325.3.498.peg, 904325.3.200_17.peg, SEVCU071_RS02205, 904325.3.201_19.peg, WP_002473981.1, SEVCU071_RS07975, ndk, 904325.3.633_16.peg, SEVCU071_RS06085, SEVCU071_RS06090, SEVCU071_RS06095, SEVCU071_RS05465, 904325.3.2240_4.peg, 904325.3.2242_11.peg, 904325.3.596_20.peg, SEVCU071_RS09785